One subsystem of AGORA2 Escherichia coli KTE135, a genome-scale metabolic model of Escherichia coli KTE135, version 2.01: 27 reactions and 33 genes.

reaction | equation | compartment | EC | gene rule | PMID
1,4-beta-D-Glucan glucohydrolase | cellobiose + H2O => 2 D-glucose | cytosol | 3.2.1.21 | WP_000871517.1 | -
beta-glucosidase (methyl-alpha-D-glucoside) | H2O + alpha-Methyl-D-glucoside <=> D-glucose + methanol | cytosol | 3.2.1.21 | WP_000871517.1 | -
beta-glucosidase | H2O + beta-Methylglucoside <=> D-glucose + methanol | cytosol | 3.2.1.21 | WP_000871517.1 | -
Maltose phosphorylase | Maltose + phosphate <=> beta D-Glucose 1-phosphate + D-glucose | cytosol | 2.4.1.8 | A1YM_RS06695 and A1YM_RS06695 | -
alpha,alpha-Trehalose:orthophosphate beta-D-glucosyltransferase | phosphate + Trehalose <=> beta D-Glucose 1-phosphate + D-glucose | cytosol | 2.4.1.64 | A1YM_RS06695 and A1YM_RS06695 | -
Sucrose:sucrose 1F-beta-D-fructosyltransferase | 2 Sucrose <=> 1F-beta-D-Fructosylsucrose + D-glucose | cytosol | - | WP_001297200.1 or A1YM_RS08550 | -
beta-glucoside kinase, cellobiose kinase | ATP + cellobiose => 6-Phospho-beta-D-glucosyl-(1,4)-D-glucose + ADP + H+ | cytosol | - | WP_001116551.1 or A1YM_RS07710 | -
glycogen synthase (ADPGlc) | ADP alpha-D-glucoside(2-) => ADP + Glycogen + H+ | cytosol | 2.4.1.21 | A1YM_RS17740 | -
glycogen phosphorylase | Glycogen + phosphate => D-Glucose 1-phosphate | cytosol | - | (A1YM_RS17810 or WP_000081909.1) or (WP_000993449.1 or A1YM_RS17745) | -
3 phospho D glyceroyl phosphate alpha D glucose 1 phosphate 6 phosphotransferase | 3-Phospho-D-glyceroyl phosphate + D-Glucose 1-phosphate => 3-Phospho-D-glycerate + Alpha-D-Glucose 1,6-bisphosphate | cytosol | - | A1YM_RS15300 | -
D Glucose 1 phosphate D glucose 1 phosphate 6 phosphotransferase irreversible | 2 D-Glucose 1-phosphate + H+ => Alpha-D-Glucose 1,6-bisphosphate + D-glucose | cytosol | - | WP_001296796.1 | -
Maltodextrin phosphorylase (maltopentaose) | maltopentaose + phosphate <=> D-Glucose 1-phosphate + Maltotetraose | cytosol | 2.4.1.1 | WP_000081909.1 or A1YM_RS17810 | -
Maltodextrin phosphorylase (maltohexaose) | Maltohexaose + phosphate <=> D-Glucose 1-phosphate + maltopentaose | cytosol | 2.4.1.1 | WP_000081909.1 or A1YM_RS17810 | -
Maltodextrin phosphorylase (maltoheptaose) | maltoheptaose + phosphate <=> D-Glucose 1-phosphate + Maltohexaose | cytosol | 2.4.1.1 | WP_000081909.1 or A1YM_RS17810 | -
Amylomaltase (maltohexaose) | Maltose + Maltohexaose => D-glucose + maltoheptaose | cytosol | 2.4.1.25 | A1YM_RS17815 | -
Amylomaltase (maltopentaose) | Maltose + maltopentaose => D-glucose + Maltohexaose | cytosol | 2.4.1.25 | A1YM_RS17815 | -
Amylomaltase (maltotetraose) | Maltose + Maltotetraose => D-glucose + maltopentaose | cytosol | 2.4.1.25 | A1YM_RS17815 | -
maltose-6-phosphate hydrolase | H2O + Maltose 6-phosphate => D-Glucose 6-phosphate + D-glucose | cytosol | 3.2.1.122 | - | -
alpha,alpha-trehalose-phosphate synthase (UDP-forming) | D-Glucose 6-phosphate + UDPglucose => H+ + alpha,alpha-Trehalose 6-phosphate + UDP | cytosol | 2.4.1.15 | A1YM_RS03865 | -
trehalose-6-phosphate hydrolase | H2O + alpha,alpha-Trehalose 6-phosphate => D-Glucose 6-phosphate + D-glucose | cytosol | 3.2.1.93 | A1YM_RS13660 | -
trehalose-phosphatase | H2O + alpha,alpha-Trehalose 6-phosphate => phosphate + Trehalose | cytosol | 3.1.3.12 | WP_001295645.1 or A1YM_RS03860 | -
maltose trehalose isomerase | Trehalose <=> Maltose | cytosol | 5.4.99.16 | A1YM_RS20250 or WP_000064233.1 | -
Amylomaltase (maltotriose) | Maltose + maltotriose => D-glucose + Maltotetraose | cytosol | 2.4.1.25 | A1YM_RS17815 | -
Alpha-Glucosidase | H2O + Maltose => 2 D-glucose | cytosol | 3.2.1.20 | WP_000695482.1 or A1YM_RS10995 or (A1YM_RS09520 or WP_000648996.1) | -
maltose O-acetyltransferase | Acetyl-CoA + Maltose <=> Acetyl-maltose + CoA | cytosol | 2.3.1.79 | WP_000102578.1 or A1YM_RS10705 | -
Alpha, Alpha-Trehalase | H2O + Trehalose => 2 D-glucose | cytosol | 3.2.1.28 | (A1YM_RS07335 or WP_000934218.1 or WP_000841717.1) or A1YM_RS17295 or (WP_000945924.1 or A1YM_RS05255) | -
UDPglucose Pyrophosphohydrolase | H2O + UDPglucose => D-Glucose 1-phosphate + 2 H+ + UMP | cytosol | 3.6.1.45, 3.6.1.8, 3.6.1.9 | A1YM_RS10600 | -

Subsystem: Starch and sucrose metabolism